Organism: Homo sapiens
Category: Metabolite Pathway / Metabolic

## Summary
A triglyceride (TG, triacylglycerol, TAG, or triacylglyceride) is an ester derived from glycerol and three fatty acids. Triglycerides are the main constituents of body fat in humans and other animals, as well as vegetable fat. They are also present in the blood to enable the bidirectional transference of adipose fat and blood glucose from the liver, and are a major component of human skin oils. (Wikipedia) De novo biosynthesis of triglycerides is also known as the phosphatidic acid pathway, and it is mainly associated with the liver and adipose tissue. All membrane-localized enzymes are coloured dark green in the image. First, dihydroxyacetone phosphate (or glycerone phosphate) from glycolysis is used by the cytosolic enzyme glycerol-3-phosphate dehydrogenase [NAD(+)] to synthesize sn-glycerol 3-phosphate. Second, the mitochondrial outer membrane enzyme glycerol-3-phosphate acyltransferase esterifies an acyl-group to the sn-1 position of sn-glycerol 3-phosphate to form 1-acyl-sn-glycerol 3-phosphate (lysophosphatidic acid or LPA). The next three steps are localized to the endoplasmic reticulum membrane. The enzyme 1-acyl-sn-glycerol-3-phosphate acyltransferase converts LPA into phosphatidic acid (1,2-diacyl-sn-glycerol 3-phosphate) by esterifying an acyl-group to the sn-2 position of the glycerol backbone. Next, magnesium-dependent phosphatidate phosphatase catalyzes the conversion of phosphatidic acid into diacylglycerol. Last, the enzyme diacylglycerol O-acyltransferase synthesizes triacylglycerol from diacylglycerol and a fatty acyl-CoA.

## Proteins
Glycerol-3-phosphate acyltransferase 1, mitochondrial (GPAM, Q9HCL2); Glycerol-3-phosphate dehydrogenase [NAD(+)], cytoplasmic (GPD1, P21695); 1-acyl-sn-glycerol-3-phosphate acyltransferase alpha (AGPAT1, Q99943); Diacylglycerol O-acyltransferase 1 (DGAT1, O75907); Phosphatidate phosphatase LPIN1 (LPIN1, Q14693)

## Metabolites
Adrenoyl-CoA; Coenzyme A; DG(20:2(11Z,14Z)/18:4(6Z,9Z,12Z,15Z)/0:0); Dihydroxyacetone phosphate; Eicosadienoyl-CoA; Glycerol 3-phosphate; Hydrogen Ion; LPA(20:2(11Z,14Z)/0:0); NAD; NADH; PA(20:2(11Z,14Z)/18:4(6Z,9Z,12Z,15Z)); Phosphate; Stearidonoyl-CoA; TG(20:2(11Z,14Z)/18:4(6Z,9Z,12Z,15Z)/22:4(7Z,10Z,13Z,16Z)); Water

## Reactions
1. NADH + Dihydroxyacetone phosphate + Hydrogen Ion => NAD + Glycerol 3-phosphate; catalyst: Glycerol-3-phosphate dehydrogenase [NAD(+)], cytoplasmic (GPD1)
2. Eicosadienoyl-CoA + Glycerol 3-phosphate => Coenzyme A + LPA(20:2(11Z,14Z)/0:0); catalyst: Glycerol-3-phosphate acyltransferase 1, mitochondrial (GPAM)
3. Stearidonoyl-CoA + LPA(20:2(11Z,14Z)/0:0) => Coenzyme A + PA(20:2(11Z,14Z)/18:4(6Z,9Z,12Z,15Z)); catalyst: 1-acyl-sn-glycerol-3-phosphate acyltransferase alpha (AGPAT1)
4. Water + PA(20:2(11Z,14Z)/18:4(6Z,9Z,12Z,15Z)) => DG(20:2(11Z,14Z)/18:4(6Z,9Z,12Z,15Z)/0:0) + Phosphate; catalyst: Phosphatidate phosphatase LPIN1 (LPIN1)
5. DG(20:2(11Z,14Z)/18:4(6Z,9Z,12Z,15Z)/0:0) + Adrenoyl-CoA => Coenzyme A + TG(20:2(11Z,14Z)/18:4(6Z,9Z,12Z,15Z)/22:4(7Z,10Z,13Z,16Z)); catalyst: Diacylglycerol O-acyltransferase 1 (DGAT1)

## Linked pathways
Glycolysis via Dihydroxyacetone phosphate

## References
PMID 18238778, PMID 21873652, PMID 16214399, PMID 8944226, PMID 24549054, PMID 7772607, PMID 14702039, PMID 17974005

Pathway: De Novo Triacylglycerol Biosynthesis TG(20:2(11Z,14Z)/18:4(6Z,9Z,12Z,15Z)/22:4(7Z,10Z,13Z,16Z)) (SMP0034648, PW035550)